AGORA2 Escherichia coli KTE183: Galactose metabolism
Organism: Escherichia coli KTE183
15 reactions and 22 genes.

1. galactose-6-phosphate isomerase (GAL6PI), EC 5.3.1.26
   6-Phospho-D-galactose <=> D-Tagatose 6-phosphate  (cytosol)
   Genes: A13C_RS05145 or WP_000151721.1

2. Galactitol-1-phosphate dehydrogenase (GLTPD), EC 1.1.1.251
   Galactitol 1-phosphate + NAD+ <=> H+ + NADH + D-Tagatose 6-phosphate  (cytosol)
   Genes: (WP_000844241.1 or A13C_RS17790) or (WP_000844241.1 or A13C_RS17790)

3. galactonate dehydratase (GALCTND), EC 4.2.1.6
   D-Galactonate => 2-Dehydro-3-deoxy-D-galactonate + H2O  (cytosol)
   Genes: A13C_RS09370 or A13C_RS09370

4. 2-dehydro-3-deoxygalactonokinase (DDGALK), EC 2.7.1.58
   2-Dehydro-3-deoxy-D-galactonate + ATP => 2-Dehydro-3-deoxy-D-galactonate 6-phosphate + ADP + H+  (cytosol)
   Genes: A13C_RS08600 or A13C_RS09360

5. 2-dehydro-3-deoxy-6-phosphogalactonate aldolase (DDPGALA), EC 4.1.2.21
   2-Dehydro-3-deoxy-D-galactonate 6-phosphate <=> Glyceraldehyde 3-phosphate + Pyruvate  (cytosol)
   Genes: (A13C_RS09365 or A13C_RS08605) or A13C_RS12480

6. Tagatose-bisphosphate aldolase (TGBPA), EC 4.1.2.40
   D-Tagatose 1,6-biphosphate <=> Dihydroxyacetone phosphate + Glyceraldehyde 3-phosphate  (cytosol)
   Genes: A13C_RS12120

7. galactitol-1-phosphate:NAD+ oxidoreductase (GTLPOR)
   Galactitol 1-phosphate + NAD+ <=> L-Tagatose 6-phosphate + NADH  (cytosol)
   Genes: WP_000844241.1 or A13C_RS17790

8. 3-Ketolactose galactohydrolase (KLGH)
   3-Ketolactose + H2O <=> 3-Keto-beta-D-galactose + beta D-glucose  (cytosol)
   Genes: A13C_RS03535

9. b-galactosidase (LACZ), EC 3.2.1.23
   H2O + Lactose => D-Galactose + D-glucose  (cytosol)
   Genes: A13C_RS03535 or A13C_RS03535

10. Galactokinase (GALK), EC 2.7.1.6
   ATP + D-Galactose => ADP + D-galactopyranose 1-phosphate + H+  (cytosol)
   Genes: A13C_RS01605 or WP_000053414.1

11. Galactose-1-Phosphate Uridylyltransferase (GALT), EC 2.7.7.10, 2.7.7.64
   D-galactopyranose 1-phosphate + H+ + UTP <=> Diphosphate + UDP-D-galactose(2-)  (cytosol)
   Genes: WP_000191520.1 or A13C_RS01600

12. UDPglucose 4-Epimerase (UDPG4E), EC 5.1.3.2
   UDPglucose <=> UDP-D-galactose(2-)  (cytosol)
   Genes: WP_001265443.1 or A13C_RS01595

13. UDPglucose-Hexose-1-Phosphate Uridylyltransferase (UGLT), EC 2.7.7.12
   D-galactopyranose 1-phosphate + UDPglucose <=> D-Glucose 1-phosphate + UDP-D-galactose(2-)  (cytosol)

14. UTP-Glucose-1-Phosphate Uridylyltransferase (GALU), EC 2.7.7.9
   D-Glucose 1-phosphate + H+ + UTP <=> Diphosphate + UDPglucose  (cytosol)
   Genes: A13C_RS18000 or A13C_RS21940 or WP_000718995.1

15. 1,4-Lactone hydroxyacylhydrolase (LHAH)
   1,4-Lactone + H2O <=> 4-Hydroxyacid + H+  (cytosol)
   Genes: WP_000635528.1